AGORA2 Campylobacter coli RM2228: Folate metabolism
Organism: Campylobacter coli RM2228
29 reactions and 23 genes.

1. 4-amino-4-deoxychorismate synthase (ADCS), EC 2.6.1.85
   chorismate + L-glutamine → 4-amino-4-deoxychorismate + L-glutamate  (cytosol)
   Genes: 306254.7.28_21.peg or 306254.7.29_22.peg
   MetaNetX MNXR30623

2. 4-aminobenzoate synthase (ADCL), EC 4.1.3.38
   4-amino-4-deoxychorismate → 4-Aminobenzoate + H+ + Pyruvate  (cytosol)
   Genes: 306254.7.29_22.peg
   MetaNetX MNXR467

3. dihydropteroate synthase (DHPS), EC 2.5.1.15
   2-Amino-4-hydroxy-6-hydroxymethyl-7,8-dihydropteridine + 4-Aminobenzoate → Dihydropteroate + H2O  (cytosol)
   Genes: (CCO_RS02470 or folP [WP_002777574.1]) or aroA [WP_002776983.1]
   MetaNetX MNXR1587

4. dihydrofolate synthase (DHFS), EC 6.3.2.12
   ATP + Dihydropteroate + L-glutamate → ADP + 7,8-Dihydrofolate + H+ + phosphate  (cytosol)
   Genes: 306254.7.712_11_19.peg
   MetaNetX MNXR32670

5. dihydrofolate reductase (DHFOR2), EC 1.5.1.3
   7,8-Dihydrofolate + NADP+ ⇌ Folate + NADPH  (cytosol)
   Genes: CCO_RS02470
   MetaNetX MNXR2269

6. Dihydrofolate Reductase (DHFR), EC 1.5.1.3
   7,8-Dihydrofolate + H+ + NADPH ⇌ NADP+ + 5,6,7,8-Tetrahydrofolate  (cytosol)
   Genes: 306254.7.505_16.peg
   Rhea 15012; KEGG R00939; MetaNetX MNXR97401

7. 5-Formyltetrahydrofolate:L-glutamate N-formiminotransferase (5MTHFGLUNFT)
   5-formyltetrahydrofolate(2-) + L-glutamate ⇌ H+ + N-Formyl-L-glutamate + 5,6,7,8-Tetrahydrofolate  (cytosol)
   Genes: fmt [WP_002779405.1] or CCO_RS07930

8. TetrahydrofolateL-glutamate gamma-ligase (ADP-forming) (FPGS_tm), EC 6.3.2.17
   ATP + L-glutamate + 5,6,7,8-Tetrahydrofolate → ADP + H+ + phosphate + Tetrahydrofolyl-[Glu](2)  (cytosol)
   Genes: 306254.7.712_11_19.peg
   MetaNetX MNXR82872

9. Glutamate formiminotransferase (EC 2.1.2.5) @ Glutamate formyltransferase (GLUFORT)
   5-Formiminotetrahydrofolate + L-glutamate ⇌ N-Formimidoyl-L-glutamate + H+ + 5,6,7,8-Tetrahydrofolate  (cytosol)
   Genes: fmt [WP_002779405.1] or CCO_RS07930
   MetaNetX MNXR32839

10. Glycine Cleavage System (GLYCL), EC 2.1.2.10
   Glycine + NAD+ + 5,6,7,8-Tetrahydrofolate → CO2 + 5,10-Methylenetetrahydrofolate + NADH + Ammonium  (cytosol)
   Genes: WP_002778539.1 or CCO_RS05550
   MetaNetX MNXR83036

11. methylenetetrahydrofolate reductase NADPH2 (METFR), EC 1.5.1.20
   5-Methyltetrahydrofolate + NADP+ ⇌ 2 H+ + 5,10-Methylenetetrahydrofolate + NADPH  (cytosol)
   Genes: CCO_RS02930
   MetaNetX MNXR3645

12. Methylenetetrahydrofolate Dehydrogenase (NADP) (MTHFD), EC 1.5.1.5
   5,10-Methylenetetrahydrofolate + NADP+ ⇌ 5,10-Methenyltetrahydrofolate + NADPH  (cytosol)
   Genes: CCO_RS00405 and CCO_RS00405
   Rhea 22815; KEGG R01220; MetaNetX MNXR101749

13. aminomethyltransferase (FOMETR)
   5-formyltetrahydrofolate(2-) + H+ ⇌ H2O + 5,10-Methenyltetrahydrofolate  (cytosol)
   Genes: CCO_RS05550 or WP_002778539.1
   MetaNetX MNXR2272

14. Methenyltetrahydrofolate Cyclohydrolase (MTHFC), EC 3.5.4.9
   H2O + 5,10-Methenyltetrahydrofolate ⇌ 10-Formyltetrahydrofolate + H+  (cytosol)
   Genes: CCO_RS00405 and CCO_RS00405
   Rhea 23703; KEGG R01655; MetaNetX MNXR101748

15. Folylpolyglutamate Synthetase (10Fthf) (FPGS7), EC 6.3.2.17
   10-Formyltetrahydrofolate + ATP + 4 L-glutamate → 10-formyltetrahydrofolate-[Glu](5) + ADP + 3 H2O + H+ + phosphate  (cytosol)
   Genes: CCO_RS03470 and CCO_RS03470
   MetaNetX MNXR81305

16. formyltetrahydrofolate deformylase (FTHFD), EC 3.5.1.10
   10-Formyltetrahydrofolate + H2O → Formate + H+ + 5,6,7,8-Tetrahydrofolate  (cytosol)
   Genes: CCO_RS00720 or purU [WP_002776691.1]
   MetaNetX MNXR2317

17. Formate:dihydrofolate ligase (ADP-forming) (FDHFL)
   ATP + 7,8-Dihydrofolate + Formate ⇌ 10-Formyldihydrofolate + ADP + phosphate  (cytosol)
   Genes: queC [WP_002779268.1]

18. rxn03005 (THFHL)
   N2-Formyl-N1-(5-phospho-D-ribosyl)glycinamide + 2 H+ + 5,6,7,8-Tetrahydrofolate ⇌ N1-(5-Phospho-D-ribosyl)glycinamide + H2O + 5,10-Methenyltetrahydrofolate  (cytosol)
   Genes: WP_002778539.1 or CCO_RS05550

19. dihydropteroate synthase (FOLD3), EC 2.5.1.15
   2-Amino-4-hydroxy-6-hydroxymethyl-7,8-dihydropteridine diphosphate + 4-Aminobenzoate → Dihydropteroate + Diphosphate  (cytosol)
   Genes: 306254.7.505_16.peg
   MetaNetX MNXR69004

20. Meso-diaminopimelate D-dehydrogenase (DAPMDH), EC 1.4.1.16
   meso-2,6-Diaminoheptanedioate + H2O + NADP+ ⇌ H+ + L-2-Amino-6-oxopimelate + NADPH + Ammonium  (cytosol)
   Genes: 306254.7.897.peg
   MetaNetX MNXR93769

21. Dihydroneopterin triphosphate pyrophosphatase (DNTPPA), EC 3.6.1.-
   7,8-dihydroneopterin 3-triphosphate(4-) + H2O → Dihydroneopterin monophosphate + H+ + Diphosphate  (cytosol)
   MetaNetX MNXR1717

22. Dihydroneopterin monophosphate dephosphorylase (DNMPPA), EC 3.6.1.-
   Dihydroneopterin monophosphate + H2O → Dihydroneopterin + phosphate  (cytosol)
   MetaNetX MNXR1716

23. dihydroneopterin aldolase (DHNPA), EC 4.1.2.25
   Dihydroneopterin → 2-Amino-4-hydroxy-6-hydroxymethyl-7,8-dihydropteridine + glycolaldehyde  (cytosol)
   Genes: 306254.7.941_7.peg
   MetaNetX MNXR1567

24. 2-amino-4-hydroxy-6-hydroxymethyldihydropteridine diphosphokinase (HPPK), EC 2.7.6.3
   2-Amino-4-hydroxy-6-hydroxymethyl-7,8-dihydropteridine + ATP → 2-Amino-4-hydroxy-6-hydroxymethyl-7,8-dihydropteridine diphosphate + AMP + H+  (cytosol)
   Genes: 306254.7.1254.peg
   MetaNetX MNXR55638

25. 5-Formethyltetrahydrofolate Cyclo-Ligase (FTHFCL), EC 6.3.3.2
   5-formyltetrahydrofolate(2-) + ATP → ADP + 5,10-Methenyltetrahydrofolate + phosphate  (cytosol)
   Genes: FOC43_RS01605 [WP_002777380.1] or CCO_RS02880
   Rhea 10491; KEGG R02301; MetaNetX MNXR99668

26. GTP 7, 8-8, 9-Dihydrolase (r0120), EC 3.5.4.16
   GTP + H2O → Formamidopyrimidine nucleoside triphosphate  (cytosol)
   Genes: CCO_RS05585
   MetaNetX MNXR2834

27. Formamidopyrimidine Nucleoside Triphosphate 7, 8-8, 9-Dihydrolase (r0775), EC 3.5.4.16
   Formamidopyrimidine nucleoside triphosphate + H2O → 2,5-Diaminopyrimidine nucleoside triphosphate + Formate + H+  (cytosol)
   Genes: CCO_RS05585
   MetaNetX MNXR85297

28. GTP 7, 8-8, 9-Dihydrolase (r0777), EC 3.5.4.16
   2,5-Diaminopyrimidine nucleoside triphosphate → 2,5-Diamino-6-(5-triphosphoryl-3,4-trihydroxy-2-oxopentyl)- amino-4-oxopyrimidine  (cytosol)
   Genes: CCO_RS05585
   MetaNetX MNXR74388

29. 2-Amino-4-Hydroxy-6- (Erythro-1, 2, 3-Trihydroxypropyl) Dihydropteridine Triphosphate 7, 8-8, 9-Dihydrolase (r0708), EC 3.5.4.16
   7,8-dihydroneopterin 3-triphosphate(4-) + H2O → 2,5-Diamino-6-(5-triphosphoryl-3,4-trihydroxy-2-oxopentyl)- amino-4-oxopyrimidine  (cytosol)
   Genes: CCO_RS05585
   MetaNetX MNXR74304

Genes: fmt, CCO_RS07930, 306254.7.29_22.peg, 306254.7.28_21.peg, 306254.7.897.peg, CCO_RS02470, 306254.7.505_16.peg, 306254.7.712_11_19.peg, 306254.7.941_7.peg, folP, aroA, queC, CCO_RS05550, WP_002778539.1, CCO_RS03470, FOC43_RS01605, CCO_RS02880, CCO_RS00720, purU, 306254.7.1254.peg, CCO_RS02930, CCO_RS00405, CCO_RS05585